AGORA2 Bacillus cereus TIAC219: Nitrogen metabolism
Organism: Bacillus cereus TIAC219
6 reactions and 5 genes.

reaction | equation | compartment | EC | gene rule | PMID
carbamate hydro-lyase | Cyanate + Water => Carbamate | cytosol | 4.2.1.104 | WP_033669095.1 or IAY_RS31565 | -
carbamate hydro-lyase | Carbamate + 2 proton <=> Carbon dioxide + Ammonium | cytosol | 4.2.1.104 | WP_033669095.1 or IAY_RS31565 | -
Cyanate C-N-lyase | Cyanate + proton + Bicarbonate <=> Carbamate + Carbon dioxide | cytosol | - | WP_033669095.1 or IAY_RS31565 | -
NADH:hydroxylamine oxidoreductase | Water + Nicotinamide adenine dinucleotide + Ammonium <=> 2 proton + Hydroxylamine + Nicotinamide adenine dinucleotide - reduced | cytosol | - | IAY_RS02645 or WP_002082429.1 | -
nitric oxide dioxygenase | Nicotinamide adenine dinucleotide - reduced + 2 Nitric oxide + 2 O2 => proton + Nicotinamide adenine dinucleotide + 2 Nitrate | cytosol | 1.14.12.17 | 718222.3.2382_87.peg | -
nitric oxide dioxygenase | Nicotinamide adenine dinucleotide phosphate - reduced + 2 Nitric oxide + 2 O2 => proton + Nicotinamide adenine dinucleotide phosphate + 2 Nitrate | cytosol | 1.14.12.17 | 718222.3.2382_87.peg | -

Genes: WP_033669095.1, IAY_RS31565, IAY_RS02645, WP_002082429.1, 718222.3.2382_87.peg